One subsystem of AGORA2 Salmonella enterica subsp enterica serovar Javiana str CFSAN001992, a genome-scale metabolic model of Salmonella enterica subsp enterica serovar Javiana str CFSAN001992, version 2.01: 4 reactions and 6 genes.

1. 3alpha,7alpha,24-trihydroxy-5beta-cholestanoyl-CoA oxidoreductase (NAD)
   25(S)-trihydroxycoprostanoyl-CoA + Nicotinamide adenine dinucleotide <=> 3a,7a-Dihydroxy-5b-24-oxocholestanoyl-CoA + proton + Nicotinamide adenine dinucleotide - reduced  (cytosol)
   Genes: SEEJ0720_RS37560 or SEEJ0720_RS39720

2. cholesterol ester acylhydrolase
   Water + cholesterol ester <=> R total 2 position + cholesterol + proton  (cytosol)
   Genes: WP_000210991.1

3. 11-Deoxycorticosterone ketol-isomerase
   11-deoxycorticosterone <=> 20-Hydroxy-3-oxopregn-4-en-21-al  (cytosol)
   Genes: WP_000724126.1 or SEEJ0720_RS30645

4. Steryl-Sulfatase, EC 3.1.6.2
   3beta-hydroxyandrost-5-en-17-one 3-sulfate(1-) + Water => 3beta-hydroxyandrost-5-en-17-one + proton + sulfate  (cytosol)
   Genes: SEEJ0720_RS28970

Genes: SEEJ0720_RS37560, SEEJ0720_RS39720, WP_000210991.1, WP_000724126.1, SEEJ0720_RS30645, SEEJ0720_RS28970

Subsystem: Steroid metabolism